MetaCyc:reactive oxygen species degradation in an organism or community that the file does not name
Subsystem of Model Exported from COBRA Toolbox (emilpaulitz/PCM), a genome-scale metabolic model of an organism or community that the file does not name. It holds 4 reactions and 2 genes.

1. hydrogen-peroxide:hydrogen-peroxide oxidoreductase (R00009), EC 1.11.1.21, 1.11.1.6
   2 Hydrogen peroxide + 0.447453 prot_standard → 2 H2O, water + O2, oxygen  (chloroplast)
   Note: Imported from aragem model, gpr from Uniprot

2. superoxide:superoxide oxidoreductase (reversible) (R00275_REV), EC 1.15.1.1
   O2, oxygen + Hydrogen peroxide + 5.08972e-05 prot_G00509 → 2 H+, proton + 2 Superoxide  (chloroplast)
   Genes: ATZin9_2G28670

3. superoxide:superoxide oxidoreductase (R00275), EC 1.15.1.1
   2 H+, proton + 2 Superoxide + 5.08972e-05 prot_G00509 → O2, oxygen + Hydrogen peroxide  (chloroplast)
   Genes: ATZin9_2G28670

4. glutathione:hydrogen-peroxide oxidoreductase (R00274), EC 1.11.1.9
   Hydrogen peroxide + 2 Glutathione + 0.0106857 prot_Q9SZ54 → 2 H2O, water + Glutathione disulfide  (chloroplast)
   Genes: At4g31870
   Note: Imported from aragem model, gpr from Uniprot

Genes: At4g31870, ATZin9_2G28670